One subsystem of Model Exported from COBRA Toolbox (emilpaulitz/PCM), a genome-scale metabolic model of an organism or community that the file does not name: 12 reactions and 33 genes.

reaction | equation | compartment | EC | gene rule | PMID
acetoacetyl-coa reductase | H+ + Reduced nicotinamide adenine dinucleotide phosphate + 3-Oxoacyl-CoA <=> NADP+ + (3R)-3-Hydroxyacyl-CoA | chloroplast | 1.1.1.36 | COBRAProtein571 or COBRAProtein570 or COBRAProtein563 or COBRAProtein559 or COBRAProtein547 or COBRAProtein52 or COBRAProtein36 or COBRAProtein216 | -
enoyl-CoA hydratase | H2O + 4-coumaroyl-CoA <=> 3-(4-hydroxyphenyl)-3-hydroxy-propionyl-CoA | chloroplast | 4.2.1.17 | COBRAProtein393 or COBRAProtein182 or COBRAProtein446 or COBRAProtein324 or COBRAProtein378 or COBRAProtein417 or COBRAProtein8 or COBRAProtein56 or COBRAProtein55 | -
acetyl-coa c-acyltransferase | CoA + 3-Oxodecanoyl-CoA => Acetyl coenzyme A + Octanoyl-CoA | chloroplast | 2.3.1.16 | COBRAProtein154 or COBRAProtein279 or COBRAProtein547 or COBRAProtein559 or COBRAProtein563 or COBRAProtein566 or COBRAProtein570 or COBRAProtein571 or COBRAProtein446 | -
acetyl-coa c-acyltransferase | Acetyl coenzyme A + Butanoyl-CoA => CoA + 3-Oxohexanoyl-CoA | chloroplast | 2.3.1.16 | COBRAProtein154 or COBRAProtein279 or COBRAProtein547 or COBRAProtein559 or COBRAProtein563 or COBRAProtein566 or COBRAProtein570 or COBRAProtein571 or COBRAProtein446 | -
(3S)-3-hydroxyacyl-CoA hydro-lyase | H2O + trans-2,3-Dehydroacyl-CoA => (3S)-3-Hydroxyacyl-CoA | chloroplast | 4.2.1.17 | COBRAProtein393 or COBRAProtein182 or COBRAProtein446 or COBRAProtein324 or COBRAProtein378 or COBRAProtein417 or COBRAProtein8 or COBRAProtein56 or COBRAProtein55 | -
(S)-Hydroxydecanoyl-CoA hydro-lyase | H2O + (2E)-Decenoyl-CoA => (S)-Hydroxydecanoyl-CoA | chloroplast | 4.2.1.17 | COBRAProtein55 or COBRAProtein56 or COBRAProtein8 or COBRAProtein417 or COBRAProtein378 or COBRAProtein324 or COBRAProtein182 or COBRAProtein393 or COBRAProtein446 | -
long-chain-fatty-acid---coa ligase | Adenosine 5'-triphosphate + CoA + Hexadecanoic acid => Diphosphate + Adenosine 5'-monophosphate + Hexadecanoyl-CoA | chloroplast | 6.2.1.3 | COBRAProtein117 or COBRAProtein514 or COBRAProtein362 or COBRAProtein547 or COBRAProtein559 or COBRAProtein563 or COBRAProtein570 or COBRAProtein571 or COBRAProtein100 or COBRAProtein477 or COBRAProtein471 or COBRAProtein150 or COBRAProtein163 | -
aldehyde dehydrogenase (nad+) | H2O + NAD+ + 1-Octanal => 2 H+ + Reduced nicotinamide adenine dinucleotide + Octanoic acid | chloroplast | 1.2.1.3 | COBRAProtein227 or COBRAProtein558 or COBRAProtein504 or COBRAProtein354 or COBRAProtein528 | -
long-chain-fatty-acid---coa ligase | Adenosine 5'-triphosphate + CoA + Octanoic acid => Diphosphate + Adenosine 5'-monophosphate + Octanoyl-CoA | chloroplast | 6.2.1.3 | COBRAProtein117 or COBRAProtein514 or COBRAProtein362 or COBRAProtein547 or COBRAProtein559 or COBRAProtein563 or COBRAProtein570 or COBRAProtein571 or COBRAProtein100 or COBRAProtein477 or COBRAProtein471 or COBRAProtein150 or COBRAProtein163 | -
OPC8-trans-2-enoyl-CoA hydratase | H2O + trans-2-Enoyl-OPC8-CoA => 3-Hydroxy-OPC8-CoA | chloroplast | 4.2.1.17 | COBRAProtein393 or COBRAProtein182 or COBRAProtein446 or COBRAProtein324 or COBRAProtein378 or COBRAProtein417 or COBRAProtein8 or COBRAProtein56 or COBRAProtein55 | -
enoyl-CoA hydratase | H2O + trans-2-Enoyl-OPC6-CoA => 3-Hydroxy-OPC6-CoA | chloroplast | 4.2.1.17 | COBRAProtein393 or COBRAProtein182 or COBRAProtein446 or COBRAProtein324 or COBRAProtein378 or COBRAProtein417 or COBRAProtein8 or COBRAProtein56 or COBRAProtein55 | -
enoyl-CoA hydratase | H2O + trans-2-Enoyl-OPC4-CoA => 3-Hydroxy-OPC4-CoA | chloroplast | 4.2.1.17 | COBRAProtein393 or COBRAProtein182 or COBRAProtein446 or COBRAProtein324 or COBRAProtein378 or COBRAProtein417 or COBRAProtein8 or COBRAProtein56 or COBRAProtein55 | -

Genes: COBRAProtein571, COBRAProtein570, COBRAProtein563, COBRAProtein559, COBRAProtein547, COBRAProtein52, COBRAProtein36, COBRAProtein216, COBRAProtein393, COBRAProtein182, COBRAProtein446, COBRAProtein324, COBRAProtein378, COBRAProtein417, COBRAProtein8, COBRAProtein56, COBRAProtein55, COBRAProtein154, COBRAProtein279, COBRAProtein566, COBRAProtein117, COBRAProtein514, COBRAProtein362, COBRAProtein100, COBRAProtein477, COBRAProtein471, COBRAProtein150, COBRAProtein163, COBRAProtein227, COBRAProtein558, COBRAProtein504, COBRAProtein354, COBRAProtein528

Subsystem: Lipid metabolism: Fatty acid elongation